L-serine degradation in an organism or community that the file does not name
Subsystem of bin_022 (David-Lee86/min-com-choc), a genome-scale metabolic model of an organism or community that the file does not name. It holds 3 reactions.

reaction | equation | compartment | EC | gene rule | PMID
RXN-15125: L-Serine hydro-lyase (deaminating) | L-serine => 2-aminoprop-2-enoate + H2O | cytosol | - | - | -
RXN-15124 | 2-aminoprop-2-enoate => 2-iminopropanoate | cytosol | - | - | -
RXN-15127 | 2-iminopropanoate + H2O => pyruvate + ammonium | cytosol | - | - | -